Lysine metabolism in Helicobacter pylori Hp A 14
Subsystem of AGORA2 Helicobacter pylori Hp A 14, a genome-scale metabolic model of Helicobacter pylori Hp A 14, version 2.01. It holds 13 reactions and 17 genes.
Reactions are grouped by the subsystem they have in other AGORA2 strains.

1. Lysine biosynthesis AAA pathway 2/AcetylCoA to Lysine
   N2-Acetyl-L-aminoadipyl-delta-phosphate + NADPH → N2-Acetyl-L-aminoadipate semialdehyde + NADP+ + phosphate  (cytoplasm)
   Genes: AYS46_RS05435 or WP_000860869.1

2. N2-(D-1-carboxylethyl)-L-lysine:NADP+ oxidoreductase (L-lysine-forming)
   H2O + Lysopine + NADP+ ⇌ H+ + L-lysine + NADPH + Pyruvate  (cytoplasm)
   Genes: AYS46_RS05285 or WP_000404469.1

3. lysine decarboxylase, EC 4.1.1.18
   H+ + L-lysine → 1,5-Diaminopentane + CO2  (cytoplasm)
   Genes: AYS46_RS03450 or WP_001158577.1

4. 4-hydroxy-tetrahydrodipicolinate synthase
   L-Aspartate 4-semialdehyde + Pyruvate ⇌ 4-hydroxy-tetrahydrodipicolinate + H2O + H+  (cytoplasm)
   Genes: 992054.3.413.peg

5. 4-hydroxy-tetrahydrodipicolinate reductase
   4-hydroxy-tetrahydrodipicolinate + H+ + NADH ⇌ H2O + NAD+ + 2,3,4,5-Tetrahydrodipicolinate  (cytoplasm)
   Genes: 992054.3.763.peg

6. tetrahydrodipicolinate succinylase, EC 2.3.1.117
   H2O + Succinyl-CoA + 2,3,4,5-Tetrahydrodipicolinate → CoA + N-Succinyl-2-L-amino-6-oxoheptanedioate  (cytoplasm)
   Genes: 992054.3.854.peg

7. succinyldiaminopimelate transaminase, EC 2.6.1.17
   2-Oxoglutarate + N-Succinyl-LL-2,6-diaminoheptanedioate ⇌ L-glutamate + N-Succinyl-2-L-amino-6-oxoheptanedioate  (cytoplasm)
   Genes: 992054.3.852_9.peg

8. N6-(L-1,3-Dicarboxypropyl)-L-lysine:NAD+ oxidoreductase
   H2O + NAD+ + L-saccharopinate(1-) ⇌ L-allysine + L-glutamate + H+ + NADH  (cytoplasm)
   Genes: WP_025445138.1

9. N-acetyl-L,L-diaminopimelate deacetylase, EC 3.5.1.47
   H2O + N6-Acetyl-LL-2,6-diaminoheptanedioate ⇌ LL-2,6-Diaminoheptanedioate + Acetate  (cytoplasm)
   Genes: 992054.3.794_17.peg

10. diaminopimelate epimerase, EC 5.1.1.7
   LL-2,6-Diaminoheptanedioate ⇌ meso-2,6-Diaminoheptanedioate  (cytoplasm)
   Genes: WP_000232437.1 or AYS46_RS03800

11. diaminopimelate decarboxylase, EC 4.1.1.20
   meso-2,6-Diaminoheptanedioate + H+ → CO2 + L-lysine  (cytoplasm)
   Genes: 992054.3.409_21.peg

12. succinyl-diaminopimelate desuccinylase, EC 3.5.1.18
   H2O + N-Succinyl-LL-2,6-diaminoheptanedioate → LL-2,6-Diaminoheptanedioate + Succinate  (cytoplasm)
   Genes: 992054.3.190.peg

13. rxn01421
   2-oxoadipate(2-) + NAD+ + Ammonium ⇌ 2-aminomuconate(2-) + H2O + H+ + NADH  (cytoplasm)
   Genes: WP_001169380.1